Reactions with no subsystem in Mycobacterium tuberculosis str. Beijing/NITR203
Subsystem of Path2Models BMID000000142540, a genome-scale metabolic model of Mycobacterium tuberculosis str. Beijing/NITR203. It holds 20 reactions and 50 genes.

1. succinate:acceptor oxidoreductase (MNXR56677_i), EC 1.3.99.1
   AH2 + fumarate(2-) <-> succinate(2-) + an oxidized electron acceptor  (intracellular)
   Genes: J112_01340 or J112_01345 or J112_08340 or J112_08345 or J112_08350 or J112_08355 or J112_17820 or J112_17825 or J112_17830 or J112_17835

2. O3-acetyl-L-serine:thiosulfate 2-amino-2-carboxyethyltransferase (reducing, L-cysteine-forming) (MNXR15807_i), EC 2.5.1.47, 2.5.1.49, 4.2.99.8
   H(+) + thioredoxin + trioxidosulfanidosulfate(1-) + O-acetyl-L-serine zwitterion <-> thioredoxin disulfide + acetate + L-cysteine zwitterion + HSO(3)(-)  (intracellular)
   Genes: J112_04555 or J112_07205 or J112_12525 or J112_19800 or J112_17950

3. citrate oxaloacetate-lyase (forming acetate from the pro-S carboxymethyl group of citrate) (MNXR1171_i), EC 4.1.3.6
   citrate <-> acetate + oxaloacetate  (intracellular)
   Genes: J112_13400 or J112_16475 or J112_04790 or J112_04835 or J112_06100

4. methanol:hydrogen-peroxide oxidoreductase (MNXR4427_i), EC 1.11.1.21, 1.11.1.6, 1.11.1.7
   2 H2O + formaldehyde <-> methanol + hydrogen peroxide  (intracellular)
   Genes: J112_10170

5. Cystathionine L-homocysteine-lyase (deaminating) (MNXR14767_i), EC 4.4.1.8
   H2O + cystathionine <-> homocysteine zwitterion + NH4(+) + pyruvate  (intracellular)
   Genes: J112_00410 or J112_12280

6. 2-Acetolactate pyruvate-lyase (carboxylating) (MNXR56370_i), EC 2.2.1.6
   pyruvate + 2-Hydroxyethyl-ThPP <-> H(+) + 2-acetyllactate + Thiamine diphosphate  (intracellular)
   Genes: J112_09720 or J112_16075 or J112_16080 or J112_18660

7. pyruvate:NAD+ 2-oxidoreductase (CoA-acetylating) (MNXR4132_i), EC 1.2.1.-, 1.2.1.51, 1.2.4.1, 1.8.1.4, 2.3.1.12
   CoA + pyruvate + NAD(+) <-> NADH(2-) + CO(2) + acetyl-CoA(4-)  (intracellular)
   Genes: J112_02460 or J112_04265 or J112_04530 or J112_12035 or J112_13385 or J112_13390 or J112_13395 or J112_17745

8. Acetyl-CoA:carbon-dioxide ligase (ADP-forming) (MNXR48676_i), EC 6.4.1.2
   acetyl-CoA(4-) + Carboxybiotin-carboxyl-carrier protein <-> malonyl-CoA(5-) + Holo-[carboxylase]  (intracellular)
   Genes: J112_04875 or J112_13415 or J112_17655

9. biotin-carboxyl-carrier-protein:carbon-dioxide ligase (ADP-forming) (MNXR48675_i), EC 6.3.4.14
   ATP + bicarbonate + Holo-[carboxylase] <-> Carboxybiotin-carboxyl-carrier protein + ADP + phosphate  (intracellular)
   Genes: J112_13415 or J112_17655 or J112_04875

10. Tetrahydrosarcinapterin + Acetyl-CoA <=> 5-Methyl-H4SPT + CoA + CO (R10219_i), EC 2.3.1.-
   5,6,7,8-tetrahydrosarcinapterin + acetyl-CoA(4-) <-> 5-methyltetrahydrosarcinapterin(4-) + CoA + carbon monoxide(1+)  (intracellular)
   Genes: J112_02005 or J112_02010

11. 2-Oxoglutarate dehydrogenase complex (MNXR595_i), EC 1.2.1.52, 1.2.4.2, 1.8.1.4, 2.3.1.61
   CoA + 2-oxoglutarate + NAD(+) <-> NADH(2-) + CO(2) + succinyl-CoA(5-)  (intracellular)
   Genes: J112_02460 or J112_04265 or J112_11875 or J112_13170 or J112_13175 or J112_17745

12. 2-oxoglutarate:[dihydrolipoyllysine-residue succinyltransferase]-lipoyllysine 2-oxidoreductase (decarboxylating, acceptor-succinylating) (MNXR48458_i), EC 1.2.4.2
   2 H(+) + 2-oxoglutarate + Enzyme N6-(lipoyl)lysine <-> CO(2) + [Dihydrolipoyllysine-residue succinyltransferase] S-succinyldihydrolipoyllysine  (intracellular)
   Genes: J112_02460 or J112_04265 or J112_11875 or J112_13170 or J112_13175 or J112_17745

13. RXN-13158.c (MNXR5662_i), EC 1.1.1.85
   NAD(+) + (2R,3S)-3-isopropylmalate(2-) <-> NADH(2-) + CO(2) + 4-methyl-2-oxopentanoate  (intracellular)
   Genes: J112_16030

14. L-Histidinol:NAD+ oxidoreductase (MNXR2968_i), EC 1.1.1.23
   3 H(+) + 2 NADH(2-) + L-histidine zwitterion <-> L-histidinol(1+) + H2O + 2 NAD(+)  (intracellular)
   Genes: J112_08565

15. citrate hydroxymutase (MNXR30608_i), EC 4.2.1.3
   isocitrate(3-) <-> citrate  (intracellular)
   Genes: J112_07925

16. L-Lysine:2-oxoglutarate 6-aminotransferase (MNXR33709_i), EC 2.6.1.36
   2-oxoglutarate + L-lysinium(1+) <-> allysine zwitterion + L-glutamate  (intracellular)
   Genes: J112_17680

17. 3-isopropylmalate dehydratase (MNXR6217_i), EC 4.2.1.33
   (2S)-2-isopropylmalate(2-) <-> (2R,3S)-3-isopropylmalate(2-)  (intracellular)
   Genes: J112_15995 or J112_15990

18. BIOMASS_REACTION
   glycine + L-tyrosine zwitterion + L-aspartate(1-) + L-lysinium(1+) + L-threonine zwitterion + L-isoleucine zwitterion + L-leucine zwitterion + L-valine zwitterion + L-argininium(1+) + L-asparagine zwitterion + glutamate(1-) + L-glutamine zwitterion + L-proline + L-histidine zwitterion + L-alanine zwitterion + L-serine + L-cysteine zwitterion + L-methionine zwitterion + L-phenylalanine + L-tryptophan zwitterion + AMP + GMP(3-) + CMP + UMP(2-) + dAMP + dGMP(2-) + dCMP(2-) + dTMP + glycogen + ATP -> ADP + phosphate + biomass  (biomass)

19. R07465 (MNXR17319_i)
   2-iminoacetate + C15815 + L-tyrosine zwitterion <-> 4-methyl-5-(2-phosphonatooxyethyl)thiazole(2-)  (intracellular)
   Genes: J112_02220

20. R07464 (MNXR17318_i)
   4-methyl-5-(2-phosphonatooxyethyl)thiazole(2-) <-> C15815 + 1-deoxy-D-xylulose 5-phosphate(2-) + L-tyrosine zwitterion  (intracellular)
   Genes: J112_02220

Genes: J112_01340, J112_01345, J112_08340, J112_08345, J112_08350, J112_08355, J112_17820, J112_17825, J112_17830, J112_17835, J112_13400, J112_16475, J112_04790, J112_04835, J112_06100, J112_13415, J112_17655, J112_04875, J112_04555, J112_07205, J112_12525, J112_19800, J112_17950, J112_09720, J112_16075, J112_16080, J112_18660, J112_10170, J112_02220, J112_00410, J112_12280, J112_07925, J112_17680, J112_02460, J112_04265, J112_04530, J112_12035, J112_13385, J112_13390, J112_13395, J112_17745, J112_11875, J112_13170, J112_13175, J112_02005, J112_02010, J112_16030, J112_15995, J112_15990, J112_08565